De Novo Triacylglycerol Biosynthesis TG(15:0/18:3(6Z,9Z,12Z)/20:3(5Z,8Z,11Z)) (SMP0064918, PW065928)

Organism: Mus musculus
Category: Metabolic

Reactions and transport:
1. NADH + Dihydroxyacetone phosphate + Hydrogen Ion => NAD + Glycerol 3-phosphate; catalysed by Glycerol-3-phosphate dehydrogenase [NAD(+)], cytoplasmic (Gpd1)
2. Pentadecanoyl-CoA + Glycerol 3-phosphate => Coenzyme A + LPA(15:0/0:0); catalysed by Glycerol-3-phosphate acyltransferase 1, mitochondrial (Gpam)
3. Transport: LPA(15:0/0:0) [Mitochondrial Outer Membrane] => LPA(15:0/0:0) [Endoplasmic Reticulum Membrane]
4. LPA(15:0/0:0) + gamma-Linolenoyl-CoA => Coenzyme A + PA(15:0/18:3(6Z,9Z,12Z)); catalysed by 1-acyl-sn-glycerol-3-phosphate acyltransferase beta (Agpat2)
5. PA(15:0/18:3(6Z,9Z,12Z)) + Water => DG(15:0/18:3(6Z,9Z,12Z)/0:0) + Phosphate; catalysed by Phosphatidate phosphatase LPIN1 (Lpin1)
6. DG(15:0/18:3(6Z,9Z,12Z)/0:0) + Meadoyl-CoA => Coenzyme A + TG(15:0/18:3(6Z,9Z,12Z)/20:3(5Z,8Z,11Z)); catalysed by Diacylglycerol O-acyltransferase 1 (Dgat1)

Linked pathways:
Glycolysis via Dihydroxyacetone phosphate

Proteins:
Diacylglycerol O-acyltransferase 1 (Dgat1, Q9Z2A7); Glycerol-3-phosphate acyltransferase 1, mitochondrial (Gpam, Q61586); Phosphatidate phosphatase LPIN1 (Lpin1, Q91ZP3); 1-acyl-sn-glycerol-3-phosphate acyltransferase beta (Agpat2, Q8K3K7); Glycerol-3-phosphate dehydrogenase [NAD(+)], cytoplasmic (Gpd1, P13707)

Metabolites:
Coenzyme A; DG(15:0/18:3(6Z,9Z,12Z)/0:0); Dihydroxyacetone phosphate; Glycerol 3-phosphate; Hydrogen Ion; LPA(15:0/0:0); Meadoyl-CoA; NAD; NADH; PA(15:0/18:3(6Z,9Z,12Z)); Pentadecanoyl-CoA; Phosphate; TG(15:0/18:3(6Z,9Z,12Z)/20:3(5Z,8Z,11Z)); Water; gamma-Linolenoyl-CoA

Description:
A triglyceride (TG, triacylglycerol, TAG, or triacylglyceride) is an ester derived from glycerol and three fatty acids. Triglycerides are the main constituents of body fat in humans and other animals, as well as vegetable fat. They are also present in the blood to enable the bidirectional transference of adipose fat and blood glucose from the liver, and are a major component of human skin oils (Wikipedia). De novo biosynthesis of triglycerides is also known as the phosphatidic acid pathway, and it is mainly associated with the liver and adipose tissue. All membrane-localized enzymes are coloured dark green in the image. First, dihydroxyacetone phosphate (or glycerone phosphate) from glycolysis is used by the cytosolic enzyme glycerol-3-phosphate dehydrogenase [NAD(+)] to synthesize sn-glycerol 3-phosphate. Second, the mitochondrial outer membrane enzyme glycerol-3-phosphate acyltransferase esterifies an acyl-group to the sn-1 position of sn-glycerol 3-phosphate to form 1-acyl-sn-glycerol 3-phosphate (lysophosphatidic acid or LPA). The next three steps are localized to the endoplasmic reticulum membrane. The enzyme 1-acyl-sn-glycerol-3-phosphate acyltransferase converts LPA into phosphatidic acid (1,2-diacyl-sn-glycerol 3-phosphate) by esterifying an acyl-group to the sn-2 position of the glycerol backbone. Next, magnesium-dependent phosphatidate phosphatase catalyzes the conversion of phosphatidic acid into diacylglycerol. Last, the enzyme diacylglycerol O-acyltransferase synthesizes triacylglycerol from diacylglycerol and a fatty acyl-CoA.